KBase model GCF_002211765.1: Thiamine metabolism
Organism: Idiomarina piscisalsi
5 reactions and 3 genes.
The model file names no subsystems; reactions are grouped by the subsystem or pathway that their identifiers have in BiGG, VMH, KEGG or MetaCyc, so a group may be only a fragment of its pathway.

1. ATP:4-amino-5-hydroxymethyl-2-methylpyrimidine 5-phosphotransferase, EC 2.7.1.49
   ATP + Toxopyrimidine <=> ADP + H+ + 4-Amino-5-phosphomethyl-2-methylpyrimidine  (cytosol)
   Genes: CEW91_RS07260

2. ATP:4-amino-2-methyl-5-phosphomethylpyrimidine phosphotransferase, EC 2.7.4.7
   ATP + H+ + 4-Amino-5-phosphomethyl-2-methylpyrimidine <=> ADP + 4-Amino-2-methyl-5-diphosphomethylpyrimidine  (cytosol)
   Genes: CEW91_RS07260

3. 2-methyl-4-amino-5-hydroxymethylpyrimidine-diphosphate:4-methyl-5-(2-phosphoethyl)-thiazole 2-methyl-4-aminopyridine-5-methenyltransferase, EC 2.5.1.3
   4-Methyl-5--2-phosphoethyl-thiazole + 4-Amino-2-methyl-5-diphosphomethylpyrimidine <=> PPi + Thiamine phosphate  (cytosol)
   Genes: CEW91_RS07260

4. ATP:thiamin-phosphate phosphotransferase, EC 2.7.4.16
   ATP + H+ + Thiamine phosphate <=> ADP + TPP  (cytosol)
   Genes: CEW91_RS02455

5. 1-Deoxy-D-xylulose-5-phosphate pyruvate-lyase (carboxylating), EC 2.2.1.7
   Pyruvate + H+ + Glyceraldehyde3-phosphate => CO2 + 1-deoxy-D-xylulose5-phosphate  (cytosol)
   Genes: CEW91_RS02465